MetaCyc:glycolysis II (from fructose 6-phosphate) in Arabidopsis thaliana
Subsystem of Model Exported from COBRA Toolbox (emilpaulitz/PCM), a genome-scale metabolic model of Arabidopsis thaliana. It holds 9 reactions and 18 genes.

1. 2-phospho-D-glycerate hydro-lyase (phosphoenolpyruvate-forming), EC 4.2.1.11
   2-Phosphoglycerate ⇌ H2O, water + Phosphoenolpyruvate  (chloroplast)
   Genes: LOC100844118 or lcl_NC_016134.3_prot_XP_010238125.1_3822

2. ATP:pyruvate,water phosphotransferase, EC 2.7.9.2
   H2O, water + Adenosine 5-triphosphate + Pyruvate → Orthophosphate + Adenosine 5-monophosphate + Phosphoenolpyruvate + 2 H+, proton  (chloroplast)
   Genes: GRMZM2G412611_T01.CDS
   Note: Evidence and GPR from Uniprot or BRENDA

3. Pyr kinase, EC 2.7.1.40
   Adenosine 5-diphosphate + Phosphoenolpyruvate + H+, proton → Adenosine 5-triphosphate + Pyruvate  (chloroplast)
   Genes: (PKp3 [At1g32440] and PKP-ALPHA [At3g22960]) or (PKP-ALPHA [At3g22960] and PKP-BETA1 [At5g52920])

4. ATP:D-fructose-6-phosphate 1-phosphotransferase, EC 2.7.1.11
   Adenosine 5-triphosphate + H+, proton + D-Fructose 6-phosphate → Adenosine 5-diphosphate + Fructose 1,6-bisphosphate  (chloroplast)
   Genes: LOC100837013

5. ATP:3-phospho-D-glycerate 1-phosphotransferase, EC 2.7.2.3
   Adenosine 5-triphosphate + 3-Phosphoglycerate ⇌ Adenosine 5-diphosphate + 3-Phospho-D-glyceroyl phosphate  (chloroplast)
   Genes: LOC100831948 or lcl_NC_016132.3_prot_XP_003568189.2_3064 or lcl_NC_016133.3_prot_XP_003570108.1_732

6. D-glyceraldehyde-3-phosphate:NAD+ oxidoreductase (phosphorylating), EC 1.2.1.12, 1.2.1.59
   NAD+ + Orthophosphate + Glyceraldehyde 3-phosphate ⇌ NADH + H+, proton + 3-Phospho-D-glyceroyl phosphate  (chloroplast)
   Genes: lcl_NC_016133.3_prot_XP_003570206.1_746

7. D-fructose-1,6-bisphosphate D-glyceraldehyde-3-phosphate-lyase (glycerone-phosphate-forming), EC 4.1.2.13
   Fructose 1,6-bisphosphate ⇌ 4 H+, proton + Dihydroxyacetone phosphate + Glyceraldehyde 3-phosphate  (chloroplast)
   Genes: LOC100834905 or LOC100836194 or lcl_NC_016132.3_prot_XP_003567597.1_209 or lcl_NC_016134.3_prot_XP_003577785.1_3085

8. D-glyceraldehyde-3-phosphate aldose-ketose-isomerase, EC 5.3.1.1
   Glyceraldehyde 3-phosphate ⇌ Dihydroxyacetone phosphate  (chloroplast)
   Genes: LOC100829343 or lcl_NC_016134.3_prot_XP_003578514.1_4934

9. D-phosphoglycerate 2,3-phosphomutase, EC 5.4.2.11, 5.4.2.12
   2-Phosphoglycerate ⇌ 3-Phosphoglycerate  (chloroplast)
   Genes: lcl_NC_016133.3_prot_XP_003570632.1_8231